Murein Recycling in Pantoea dispersa
Subsystem of Pantoea.dispersa_20_model (LanCong07/maize), a genome-scale metabolic model of Pantoea dispersa. It holds 3 reactions.
The model file names no subsystems; reactions are grouped by the subsystem or pathway that their identifiers have in BiGG, VMH, KEGG or MetaCyc, so a group may be only a fragment of its pathway.

1. Tetrapeptide (LalaDgluMdapDala) transport via ABC system (periplasm) (4PEPTabcpp)
   L-alanine-D-glutamate-meso-2,6-diaminoheptanedioate-D-alanine [periplasm] + ATP [cytosol] + H2O [cytosol] -> L-alanine-D-glutamate-meso-2,6-diaminoheptanedioate-D-alanine [cytosol] + ADP [cytosol] + H+ [cytosol] + Phosphate [cytosol]

2. UDP-N-acetylmuramate:L-alanyl-gamma-D-glutamyl-meso-diaminopimelate-D-alanine ligase (UM4PL)
   L-alanine-D-glutamate-meso-2,6-diaminoheptanedioate-D-alanine + ATP + UDP-N-acetylmuramate -> ADP + H+ + Phosphate + UDP-N-acetylmuramoyl-L-alanyl-D-gamma-glutamyl-meso-2,6-diaminopimelate-D-alanine  (cytosol)

3. UDP-N-acetylmuramoyl-L-alanyl-D-gamma-glutamyl-meso-2,6-diaminopimelate-D-alanine L,D-carboxypeptidase (UM4PCP)
   H2O + UDP-N-acetylmuramoyl-L-alanyl-D-gamma-glutamyl-meso-2,6-diaminopimelate-D-alanine -> D-Alanine + UDP-N-acetylmuramoyl-L-alanyl-D-gamma-glutamyl-meso-2,6-diaminopimelate  (cytosol)